One subsystem of S72_minglc_871_04-11-2021 (andreas-wagner-uzh/community-assembly-2022), a genome-scale metabolic model of an organism or community that the file does not name: 11 reactions.
The model file names no subsystems; reactions are grouped by the subsystem or pathway that their identifiers have in BiGG, VMH, KEGG or MetaCyc, so a group may be only a fragment of its pathway.

- NAD + 1,2-Ethanediol <-> NADH + H+ + gcald in the cytosol. Glycol:NAD+ oxidoreductase, no gene assigned.
- NAD + meso-Tartrate <-> NADH + H+ + Dihydroxyfumarate in the cytosol. meso-tartrate:NAD+ oxidoreductase, no gene assigned.
- Dihydroxyfumarate -> CO2 + hpyr in the cytosol. rxn01012, no gene assigned.
- NADH + CO2 + NH3 + H+ + 5-10-Methylenetetrahydrofolate -> NAD + Glycine + Tetrahydrofolate in the cytosol. glycine synthase, no gene assigned.
- NAD + tartr-L <-> NADH + H+ + Oxaloglycolate in the cytosol. tartrate dehydrogenase, no gene assigned.
- NAD + meso-Tartrate <-> NADH + H+ + Oxaloglycolate in the cytosol. meso-Tartaric acid:NAD+ oxidoreductase, no gene assigned.
- NADP + glyc-R <-> NADPH + H+ + 2h3oppan in the cytosol. (R)-Glycerate:NADP+ oxidoreductase, no gene assigned.
- NAD + CO2 + glyc-R -> NADH + H+ + Oxaloglycolate in the cytosol. D-Glycerate:NAD+ oxidoreductase (carboxylating), no gene assigned.
- Malyl-CoA <-> Acetyl-CoA + glx in the cytosol. (3S)-3-Carboxy-3-hydroxypropanoyl-CoA glyoxylate-lyase, no gene assigned.
- H2O + forcoa -> CoA + for in the cytosol. Formyl-CoA hydrolase, no gene assigned.
- O2 + oxa -> 2 CO2 + H2O2 in the cytosol. oxalate:oxygen oxidoreductase, no gene assigned.

Subsystem: Glyoxylate and dicarboxylate metabolism